Model Exported from COBRA Toolbox (emilpaulitz/PCM): Water-water cycle (part 13 of 206)
Organism: an organism or community that the file does not name
4779 reactions and 70 genes.

311. photosystem II, EC 1.10.3.9
   2 H2O, water [chloroplast] + 4 H+, proton [chloroplast] + 4 Photon [chloroplast] + 2 Plastoquinone-9 [chloroplast] + 0.00847227 prot_G00024 [chloroplast] + 0.00585607 prot_G00137 [chloroplast] + 0.00852701 prot_G00232 [chloroplast] + 0.0043989 prot_G00284 [chloroplast] + 0.00411388 prot_G00503 [chloroplast] + 0.00354605 prot_G00579 [chloroplast] + 0.00334461 prot_G00816 [chloroplast] + 0.00747528 prot_G01199 [chloroplast] + 0.0106338 prot_G01365 [chloroplast] + 0.0170967 prot_G01673 [chloroplast] + 0.0266649 prot_G01698 [chloroplast] + 0.0118793 prot_G01761 [chloroplast] + 0.0033811 prot_G01765 [chloroplast] + 0.0144323 prot_P56761 [chloroplast] + 0.00342562 prot_P56779 [chloroplast] + 0.00150243 prot_P56781 [chloroplast] + 0.0025454 prot_P56782 [chloroplast] + 0.00239724 prot_P56790 [chloroplast] + 0.00163125 prot_P60129 [chloroplast] + 0.00139477 prot_P61839 [chloroplast] + 0.00161446 prot_P62095 [chloroplast] + 0.00152104 prot_P62100 [chloroplast] + 0.00138054 prot_P62109 [chloroplast] + 0.00172321 prot_P62113 [chloroplast] => O2, oxygen [chloroplast] + 4 H+, proton [thylakoidLumen] + 2 Plastoquinol-9 [chloroplast]
   Genes: ATTanz_1_CG10540 and ATTanz_1_CG11250 and ATTanz_1_CG11360 and ATTanz_1_CG12230 and ATTanz_1_1G15490 and ATTanz_1_1G42390 and ATTanz_1_1G59910 and ATTanz_1_1G70640 and ATTanz_1_2G14190 and ATTanz_1_2G29960 and ATTanz_1_3G30260 and ATTanz_1_4G14150 and ATTanz_1_5G66040 and AtCg00070 and AtCg00080 and AtCg00220 and AtCg00270 and AtCg00300 and AtCg00550 and AtCg00560 and AtCg00570 and AtCg00580 and AtCg00690 and AtCg00700

312. photosystem II, EC 1.10.3.9
   2 H2O, water [chloroplast] + 4 H+, proton [chloroplast] + 4 Photon [chloroplast] + 2 Plastoquinone-9 [chloroplast] + 0.00847227 prot_G00024 [chloroplast] + 0.00585607 prot_G00137 [chloroplast] + 0.00852701 prot_G00232 [chloroplast] + 0.0043989 prot_G00284 [chloroplast] + 0.00411388 prot_G00503 [chloroplast] + 0.00354605 prot_G00579 [chloroplast] + 0.00334461 prot_G00816 [chloroplast] + 0.00747528 prot_G01199 [chloroplast] + 0.0106338 prot_G01365 [chloroplast] + 0.0266649 prot_G01698 [chloroplast] + 0.0170967 prot_G01731 [chloroplast] + 0.0033811 prot_G01740 [chloroplast] + 0.0118793 prot_G01761 [chloroplast] + 0.0144323 prot_P56761 [chloroplast] + 0.00342562 prot_P56779 [chloroplast] + 0.00150243 prot_P56781 [chloroplast] + 0.0025454 prot_P56782 [chloroplast] + 0.00239724 prot_P56790 [chloroplast] + 0.00163125 prot_P60129 [chloroplast] + 0.00139477 prot_P61839 [chloroplast] + 0.00161446 prot_P62095 [chloroplast] + 0.00152104 prot_P62100 [chloroplast] + 0.00138054 prot_P62109 [chloroplast] + 0.00172321 prot_P62113 [chloroplast] => O2, oxygen [chloroplast] + 4 H+, proton [thylakoidLumen] + 2 Plastoquinol-9 [chloroplast]
   Genes: ATTanz_1_CG10540 and ATTanz_1_CG11160 and ATTanz_1_CG11450 and ATTanz_1_CG12230 and ATTanz_1_1G15490 and ATTanz_1_1G42390 and ATTanz_1_1G59910 and ATTanz_1_1G70640 and ATTanz_1_2G14190 and ATTanz_1_2G29960 and ATTanz_1_3G30260 and ATTanz_1_4G14150 and ATTanz_1_5G66040 and AtCg00070 and AtCg00080 and AtCg00220 and AtCg00270 and AtCg00300 and AtCg00550 and AtCg00560 and AtCg00570 and AtCg00580 and AtCg00690 and AtCg00700

313. photosystem II, EC 1.10.3.9
   2 H2O, water [chloroplast] + 4 H+, proton [chloroplast] + 4 Photon [chloroplast] + 2 Plastoquinone-9 [chloroplast] + 0.00847227 prot_G00024 [chloroplast] + 0.00585607 prot_G00137 [chloroplast] + 0.00852701 prot_G00232 [chloroplast] + 0.0043989 prot_G00284 [chloroplast] + 0.00411388 prot_G00503 [chloroplast] + 0.00354605 prot_G00579 [chloroplast] + 0.00334461 prot_G00816 [chloroplast] + 0.00721216 prot_G01079 [chloroplast] + 0.0106338 prot_G01365 [chloroplast] + 0.0266649 prot_G01619 [chloroplast] + 0.0033811 prot_G01636 [chloroplast] + 0.0170967 prot_G01673 [chloroplast] + 0.0118793 prot_G01761 [chloroplast] + 0.0144323 prot_P56761 [chloroplast] + 0.00342562 prot_P56779 [chloroplast] + 0.00150243 prot_P56781 [chloroplast] + 0.0025454 prot_P56782 [chloroplast] + 0.00239724 prot_P56790 [chloroplast] + 0.00163125 prot_P60129 [chloroplast] + 0.00139477 prot_P61839 [chloroplast] + 0.00161446 prot_P62095 [chloroplast] + 0.00152104 prot_P62100 [chloroplast] + 0.00138054 prot_P62109 [chloroplast] + 0.00172321 prot_P62113 [chloroplast] => O2, oxygen [chloroplast] + 4 H+, proton [thylakoidLumen] + 2 Plastoquinol-9 [chloroplast]
   Genes: ATTanz_1_CG10500 and ATTanz_1_CG11040 and ATTanz_1_CG11250 and ATTanz_1_CG12230 and ATTanz_1_1G15490 and ATTanz_1_1G42390 and ATTanz_1_1G59910 and ATTanz_1_1G70640 and ATTanz_1_2G14190 and ATTanz_1_2G29960 and ATTanz_1_3G30260 and ATTanz_1_4G28350 and ATTanz_1_5G66040 and AtCg00070 and AtCg00080 and AtCg00220 and AtCg00270 and AtCg00300 and AtCg00550 and AtCg00560 and AtCg00570 and AtCg00580 and AtCg00690 and AtCg00700

314. photosystem II, EC 1.10.3.9
   2 H2O, water [chloroplast] + 4 H+, proton [chloroplast] + 4 Photon [chloroplast] + 2 Plastoquinone-9 [chloroplast] + 0.00847227 prot_G00024 [chloroplast] + 0.00585607 prot_G00137 [chloroplast] + 0.00852701 prot_G00232 [chloroplast] + 0.0043989 prot_G00284 [chloroplast] + 0.00411388 prot_G00503 [chloroplast] + 0.00354605 prot_G00579 [chloroplast] + 0.00334461 prot_G00816 [chloroplast] + 0.00747528 prot_G01199 [chloroplast] + 0.0106338 prot_G01365 [chloroplast] + 0.0266649 prot_G01698 [chloroplast] + 0.0170967 prot_G01717 [chloroplast] + 0.0033811 prot_G01722 [chloroplast] + 0.0118793 prot_G01761 [chloroplast] + 0.0144323 prot_P56761 [chloroplast] + 0.00342562 prot_P56779 [chloroplast] + 0.00150243 prot_P56781 [chloroplast] + 0.0025454 prot_P56782 [chloroplast] + 0.00239724 prot_P56790 [chloroplast] + 0.00163125 prot_P60129 [chloroplast] + 0.00139477 prot_P61839 [chloroplast] + 0.00161446 prot_P62095 [chloroplast] + 0.00152104 prot_P62100 [chloroplast] + 0.00138054 prot_P62109 [chloroplast] + 0.00172321 prot_P62113 [chloroplast] => O2, oxygen [chloroplast] + 4 H+, proton [thylakoidLumen] + 2 Plastoquinol-9 [chloroplast]
   Genes: ATTanz_1_CG10540 and ATTanz_1_CG11150 and ATTanz_1_CG11460 and ATTanz_1_CG12230 and ATTanz_1_1G15490 and ATTanz_1_1G42390 and ATTanz_1_1G59910 and ATTanz_1_1G70640 and ATTanz_1_2G14190 and ATTanz_1_2G29960 and ATTanz_1_3G30260 and ATTanz_1_4G14150 and ATTanz_1_5G66040 and AtCg00070 and AtCg00080 and AtCg00220 and AtCg00270 and AtCg00300 and AtCg00550 and AtCg00560 and AtCg00570 and AtCg00580 and AtCg00690 and AtCg00700

315. photosystem II, EC 1.10.3.9
   2 H2O, water [chloroplast] + 4 H+, proton [chloroplast] + 4 Photon [chloroplast] + 2 Plastoquinone-9 [chloroplast] + 0.00847227 prot_G00024 [chloroplast] + 0.00585607 prot_G00137 [chloroplast] + 0.00852701 prot_G00232 [chloroplast] + 0.0043989 prot_G00284 [chloroplast] + 0.00411388 prot_G00503 [chloroplast] + 0.00354605 prot_G00579 [chloroplast] + 0.00334461 prot_G00816 [chloroplast] + 0.00747528 prot_G01199 [chloroplast] + 0.0106338 prot_G01365 [chloroplast] + 0.0033811 prot_G01684 [chloroplast] + 0.0170967 prot_G01717 [chloroplast] + 0.0118793 prot_G01761 [chloroplast] + 0.014829 prot_G01779 [chloroplast] + 0.0144323 prot_P56761 [chloroplast] + 0.00342562 prot_P56779 [chloroplast] + 0.00150243 prot_P56781 [chloroplast] + 0.0025454 prot_P56782 [chloroplast] + 0.00239724 prot_P56790 [chloroplast] + 0.00163125 prot_P60129 [chloroplast] + 0.00139477 prot_P61839 [chloroplast] + 0.00161446 prot_P62095 [chloroplast] + 0.00152104 prot_P62100 [chloroplast] + 0.00138054 prot_P62109 [chloroplast] + 0.00172321 prot_P62113 [chloroplast] => O2, oxygen [chloroplast] + 4 H+, proton [thylakoidLumen] + 2 Plastoquinol-9 [chloroplast]
   Genes: ATTanz_1_CG10430 and ATTanz_1_CG11150 and ATTanz_1_CG11570 and ATTanz_1_CG12230 and ATTanz_1_1G15490 and ATTanz_1_1G42390 and ATTanz_1_1G59910 and ATTanz_1_1G70640 and ATTanz_1_2G14190 and ATTanz_1_2G29960 and ATTanz_1_3G30260 and ATTanz_1_4G14150 and ATTanz_1_5G66040 and AtCg00070 and AtCg00080 and AtCg00220 and AtCg00270 and AtCg00300 and AtCg00550 and AtCg00560 and AtCg00570 and AtCg00580 and AtCg00690 and AtCg00700

316. photosystem II, EC 1.10.3.9
   2 H2O, water [chloroplast] + 4 H+, proton [chloroplast] + 4 Photon [chloroplast] + 2 Plastoquinone-9 [chloroplast] + 0.00847227 prot_G00024 [chloroplast] + 0.00585607 prot_G00137 [chloroplast] + 0.00852701 prot_G00232 [chloroplast] + 0.0043989 prot_G00284 [chloroplast] + 0.00411388 prot_G00503 [chloroplast] + 0.00354605 prot_G00579 [chloroplast] + 0.00334461 prot_G00816 [chloroplast] + 0.00747528 prot_G01199 [chloroplast] + 0.0106338 prot_G01365 [chloroplast] + 0.0170967 prot_G01601 [chloroplast] + 0.0033811 prot_G01684 [chloroplast] + 0.0266649 prot_G01698 [chloroplast] + 0.0118793 prot_G01761 [chloroplast] + 0.0144323 prot_P56761 [chloroplast] + 0.00342562 prot_P56779 [chloroplast] + 0.00150243 prot_P56781 [chloroplast] + 0.0025454 prot_P56782 [chloroplast] + 0.00239724 prot_P56790 [chloroplast] + 0.00163125 prot_P60129 [chloroplast] + 0.00139477 prot_P61839 [chloroplast] + 0.00161446 prot_P62095 [chloroplast] + 0.00152104 prot_P62100 [chloroplast] + 0.00138054 prot_P62109 [chloroplast] + 0.00172321 prot_P62113 [chloroplast] => O2, oxygen [chloroplast] + 4 H+, proton [thylakoidLumen] + 2 Plastoquinol-9 [chloroplast]
   Genes: ATTanz_1_CG10540 and ATTanz_1_CG11030 and ATTanz_1_CG11570 and ATTanz_1_CG12230 and ATTanz_1_1G15490 and ATTanz_1_1G42390 and ATTanz_1_1G59910 and ATTanz_1_1G70640 and ATTanz_1_2G14190 and ATTanz_1_2G29960 and ATTanz_1_3G30260 and ATTanz_1_4G14150 and ATTanz_1_5G66040 and AtCg00070 and AtCg00080 and AtCg00220 and AtCg00270 and AtCg00300 and AtCg00550 and AtCg00560 and AtCg00570 and AtCg00580 and AtCg00690 and AtCg00700

317. photosystem II, EC 1.10.3.9
   2 H2O, water [chloroplast] + 4 H+, proton [chloroplast] + 4 Photon [chloroplast] + 2 Plastoquinone-9 [chloroplast] + 0.00847227 prot_G00024 [chloroplast] + 0.00585607 prot_G00137 [chloroplast] + 0.00852701 prot_G00232 [chloroplast] + 0.0043989 prot_G00284 [chloroplast] + 0.00411388 prot_G00503 [chloroplast] + 0.00354605 prot_G00579 [chloroplast] + 0.00334461 prot_G00816 [chloroplast] + 0.00747528 prot_G01199 [chloroplast] + 0.0106338 prot_G01365 [chloroplast] + 0.0118793 prot_G01761 [chloroplast] + 0.0033811 prot_G01765 [chloroplast] + 0.0167511 prot_G01767 [chloroplast] + 0.014829 prot_G01779 [chloroplast] + 0.0144323 prot_P56761 [chloroplast] + 0.00342562 prot_P56779 [chloroplast] + 0.00150243 prot_P56781 [chloroplast] + 0.0025454 prot_P56782 [chloroplast] + 0.00239724 prot_P56790 [chloroplast] + 0.00163125 prot_P60129 [chloroplast] + 0.00139477 prot_P61839 [chloroplast] + 0.00161446 prot_P62095 [chloroplast] + 0.00152104 prot_P62100 [chloroplast] + 0.00138054 prot_P62109 [chloroplast] + 0.00172321 prot_P62113 [chloroplast] => O2, oxygen [chloroplast] + 4 H+, proton [thylakoidLumen] + 2 Plastoquinol-9 [chloroplast]
   Genes: ATTanz_1_CG10430 and ATTanz_1_CG11350 and ATTanz_1_CG11360 and ATTanz_1_CG12230 and ATTanz_1_1G15490 and ATTanz_1_1G42390 and ATTanz_1_1G59910 and ATTanz_1_1G70640 and ATTanz_1_2G14190 and ATTanz_1_2G29960 and ATTanz_1_3G30260 and ATTanz_1_4G14150 and ATTanz_1_5G66040 and AtCg00070 and AtCg00080 and AtCg00220 and AtCg00270 and AtCg00300 and AtCg00550 and AtCg00560 and AtCg00570 and AtCg00580 and AtCg00690 and AtCg00700

318. photosystem II, EC 1.10.3.9
   2 H2O, water [chloroplast] + 4 H+, proton [chloroplast] + 4 Photon [chloroplast] + 2 Plastoquinone-9 [chloroplast] + 0.00847227 prot_G00024 [chloroplast] + 0.00585607 prot_G00137 [chloroplast] + 0.00852701 prot_G00232 [chloroplast] + 0.0043989 prot_G00284 [chloroplast] + 0.00411388 prot_G00503 [chloroplast] + 0.00354605 prot_G00579 [chloroplast] + 0.00334461 prot_G00816 [chloroplast] + 0.00747528 prot_G01199 [chloroplast] + 0.0106338 prot_G01365 [chloroplast] + 0.0033811 prot_G01664 [chloroplast] + 0.0170967 prot_G01731 [chloroplast] + 0.0118793 prot_G01761 [chloroplast] + 0.014829 prot_G01779 [chloroplast] + 0.0144323 prot_P56761 [chloroplast] + 0.00342562 prot_P56779 [chloroplast] + 0.00150243 prot_P56781 [chloroplast] + 0.0025454 prot_P56782 [chloroplast] + 0.00239724 prot_P56790 [chloroplast] + 0.00163125 prot_P60129 [chloroplast] + 0.00139477 prot_P61839 [chloroplast] + 0.00161446 prot_P62095 [chloroplast] + 0.00152104 prot_P62100 [chloroplast] + 0.00138054 prot_P62109 [chloroplast] + 0.00172321 prot_P62113 [chloroplast] => O2, oxygen [chloroplast] + 4 H+, proton [thylakoidLumen] + 2 Plastoquinol-9 [chloroplast]
   Genes: ATTanz_1_CG10430 and ATTanz_1_CG11260 and ATTanz_1_CG11450 and ATTanz_1_CG12230 and ATTanz_1_1G15490 and ATTanz_1_1G42390 and ATTanz_1_1G59910 and ATTanz_1_1G70640 and ATTanz_1_2G14190 and ATTanz_1_2G29960 and ATTanz_1_3G30260 and ATTanz_1_4G14150 and ATTanz_1_5G66040 and AtCg00070 and AtCg00080 and AtCg00220 and AtCg00270 and AtCg00300 and AtCg00550 and AtCg00560 and AtCg00570 and AtCg00580 and AtCg00690 and AtCg00700

319. photosystem II, EC 1.10.3.9
   2 H2O, water [chloroplast] + 4 H+, proton [chloroplast] + 4 Photon [chloroplast] + 2 Plastoquinone-9 [chloroplast] + 0.00847227 prot_G00024 [chloroplast] + 0.00585607 prot_G00137 [chloroplast] + 0.00852701 prot_G00232 [chloroplast] + 0.0043989 prot_G00284 [chloroplast] + 0.00411388 prot_G00503 [chloroplast] + 0.00354605 prot_G00579 [chloroplast] + 0.00334461 prot_G00816 [chloroplast] + 0.00747528 prot_G01199 [chloroplast] + 0.0106338 prot_G01365 [chloroplast] + 0.0170967 prot_G01673 [chloroplast] + 0.0033811 prot_G01722 [chloroplast] + 0.0118793 prot_G01761 [chloroplast] + 0.014829 prot_G01779 [chloroplast] + 0.0144323 prot_P56761 [chloroplast] + 0.00342562 prot_P56779 [chloroplast] + 0.00150243 prot_P56781 [chloroplast] + 0.0025454 prot_P56782 [chloroplast] + 0.00239724 prot_P56790 [chloroplast] + 0.00163125 prot_P60129 [chloroplast] + 0.00139477 prot_P61839 [chloroplast] + 0.00161446 prot_P62095 [chloroplast] + 0.00152104 prot_P62100 [chloroplast] + 0.00138054 prot_P62109 [chloroplast] + 0.00172321 prot_P62113 [chloroplast] => O2, oxygen [chloroplast] + 4 H+, proton [thylakoidLumen] + 2 Plastoquinol-9 [chloroplast]
   Genes: ATTanz_1_CG10430 and ATTanz_1_CG11250 and ATTanz_1_CG11460 and ATTanz_1_CG12230 and ATTanz_1_1G15490 and ATTanz_1_1G42390 and ATTanz_1_1G59910 and ATTanz_1_1G70640 and ATTanz_1_2G14190 and ATTanz_1_2G29960 and ATTanz_1_3G30260 and ATTanz_1_4G14150 and ATTanz_1_5G66040 and AtCg00070 and AtCg00080 and AtCg00220 and AtCg00270 and AtCg00300 and AtCg00550 and AtCg00560 and AtCg00570 and AtCg00580 and AtCg00690 and AtCg00700

320. photosystem II, EC 1.10.3.9
   2 H2O, water [chloroplast] + 4 H+, proton [chloroplast] + 4 Photon [chloroplast] + 2 Plastoquinone-9 [chloroplast] + 0.00847227 prot_G00024 [chloroplast] + 0.00585607 prot_G00137 [chloroplast] + 0.00852701 prot_G00232 [chloroplast] + 0.0043989 prot_G00284 [chloroplast] + 0.00411388 prot_G00503 [chloroplast] + 0.00354605 prot_G00579 [chloroplast] + 0.00334461 prot_G00816 [chloroplast] + 0.00747528 prot_G01199 [chloroplast] + 0.0106338 prot_G01365 [chloroplast] + 0.0266649 prot_G01619 [chloroplast] + 0.0033811 prot_G01664 [chloroplast] + 0.0118793 prot_G01761 [chloroplast] + 0.0167511 prot_G01767 [chloroplast] + 0.0144323 prot_P56761 [chloroplast] + 0.00342562 prot_P56779 [chloroplast] + 0.00150243 prot_P56781 [chloroplast] + 0.0025454 prot_P56782 [chloroplast] + 0.00239724 prot_P56790 [chloroplast] + 0.00163125 prot_P60129 [chloroplast] + 0.00139477 prot_P61839 [chloroplast] + 0.00161446 prot_P62095 [chloroplast] + 0.00152104 prot_P62100 [chloroplast] + 0.00138054 prot_P62109 [chloroplast] + 0.00172321 prot_P62113 [chloroplast] => O2, oxygen [chloroplast] + 4 H+, proton [thylakoidLumen] + 2 Plastoquinol-9 [chloroplast]
   Genes: ATTanz_1_CG10500 and ATTanz_1_CG11260 and ATTanz_1_CG11350 and ATTanz_1_CG12230 and ATTanz_1_1G15490 and ATTanz_1_1G42390 and ATTanz_1_1G59910 and ATTanz_1_1G70640 and ATTanz_1_2G14190 and ATTanz_1_2G29960 and ATTanz_1_3G30260 and ATTanz_1_4G14150 and ATTanz_1_5G66040 and AtCg00070 and AtCg00080 and AtCg00220 and AtCg00270 and AtCg00300 and AtCg00550 and AtCg00560 and AtCg00570 and AtCg00580 and AtCg00690 and AtCg00700

321. photosystem II, EC 1.10.3.9
   2 H2O, water [chloroplast] + 4 H+, proton [chloroplast] + 4 Photon [chloroplast] + 2 Plastoquinone-9 [chloroplast] + 0.00847227 prot_G00024 [chloroplast] + 0.00585607 prot_G00137 [chloroplast] + 0.00852701 prot_G00232 [chloroplast] + 0.0043989 prot_G00284 [chloroplast] + 0.00411388 prot_G00503 [chloroplast] + 0.00354605 prot_G00579 [chloroplast] + 0.00334461 prot_G00816 [chloroplast] + 0.00747528 prot_G01199 [chloroplast] + 0.0106338 prot_G01365 [chloroplast] + 0.0266649 prot_G01619 [chloroplast] + 0.0170967 prot_G01673 [chloroplast] + 0.0118793 prot_G01761 [chloroplast] + 0.0033811 prot_G01765 [chloroplast] + 0.0144323 prot_P56761 [chloroplast] + 0.00342562 prot_P56779 [chloroplast] + 0.00150243 prot_P56781 [chloroplast] + 0.0025454 prot_P56782 [chloroplast] + 0.00239724 prot_P56790 [chloroplast] + 0.00163125 prot_P60129 [chloroplast] + 0.00139477 prot_P61839 [chloroplast] + 0.00161446 prot_P62095 [chloroplast] + 0.00152104 prot_P62100 [chloroplast] + 0.00138054 prot_P62109 [chloroplast] + 0.00172321 prot_P62113 [chloroplast] => O2, oxygen [chloroplast] + 4 H+, proton [thylakoidLumen] + 2 Plastoquinol-9 [chloroplast]
   Genes: ATTanz_1_CG10500 and ATTanz_1_CG11250 and ATTanz_1_CG11360 and ATTanz_1_CG12230 and ATTanz_1_1G15490 and ATTanz_1_1G42390 and ATTanz_1_1G59910 and ATTanz_1_1G70640 and ATTanz_1_2G14190 and ATTanz_1_2G29960 and ATTanz_1_3G30260 and ATTanz_1_4G14150 and ATTanz_1_5G66040 and AtCg00070 and AtCg00080 and AtCg00220 and AtCg00270 and AtCg00300 and AtCg00550 and AtCg00560 and AtCg00570 and AtCg00580 and AtCg00690 and AtCg00700

322. photosystem II, EC 1.10.3.9
   2 H2O, water [chloroplast] + 4 H+, proton [chloroplast] + 4 Photon [chloroplast] + 2 Plastoquinone-9 [chloroplast] + 0.00847227 prot_G00024 [chloroplast] + 0.00585607 prot_G00137 [chloroplast] + 0.00852701 prot_G00232 [chloroplast] + 0.0043989 prot_G00284 [chloroplast] + 0.00411388 prot_G00503 [chloroplast] + 0.00354605 prot_G00579 [chloroplast] + 0.00334461 prot_G00816 [chloroplast] + 0.00747528 prot_G01199 [chloroplast] + 0.0106338 prot_G01365 [chloroplast] + 0.0266649 prot_G01619 [chloroplast] + 0.0170967 prot_G01731 [chloroplast] + 0.0033811 prot_G01740 [chloroplast] + 0.0118793 prot_G01761 [chloroplast] + 0.0144323 prot_P56761 [chloroplast] + 0.00342562 prot_P56779 [chloroplast] + 0.00150243 prot_P56781 [chloroplast] + 0.0025454 prot_P56782 [chloroplast] + 0.00239724 prot_P56790 [chloroplast] + 0.00163125 prot_P60129 [chloroplast] + 0.00139477 prot_P61839 [chloroplast] + 0.00161446 prot_P62095 [chloroplast] + 0.00152104 prot_P62100 [chloroplast] + 0.00138054 prot_P62109 [chloroplast] + 0.00172321 prot_P62113 [chloroplast] => O2, oxygen [chloroplast] + 4 H+, proton [thylakoidLumen] + 2 Plastoquinol-9 [chloroplast]
   Genes: ATTanz_1_CG10500 and ATTanz_1_CG11160 and ATTanz_1_CG11450 and ATTanz_1_CG12230 and ATTanz_1_1G15490 and ATTanz_1_1G42390 and ATTanz_1_1G59910 and ATTanz_1_1G70640 and ATTanz_1_2G14190 and ATTanz_1_2G29960 and ATTanz_1_3G30260 and ATTanz_1_4G14150 and ATTanz_1_5G66040 and AtCg00070 and AtCg00080 and AtCg00220 and AtCg00270 and AtCg00300 and AtCg00550 and AtCg00560 and AtCg00570 and AtCg00580 and AtCg00690 and AtCg00700

323. photosystem II, EC 1.10.3.9
   2 H2O, water [chloroplast] + 4 H+, proton [chloroplast] + 4 Photon [chloroplast] + 2 Plastoquinone-9 [chloroplast] + 0.00847227 prot_G00024 [chloroplast] + 0.00585607 prot_G00137 [chloroplast] + 0.00852701 prot_G00232 [chloroplast] + 0.0043989 prot_G00284 [chloroplast] + 0.00411388 prot_G00503 [chloroplast] + 0.00354605 prot_G00579 [chloroplast] + 0.00334461 prot_G00816 [chloroplast] + 0.00747528 prot_G01199 [chloroplast] + 0.0106338 prot_G01365 [chloroplast] + 0.0266649 prot_G01619 [chloroplast] + 0.0170967 prot_G01717 [chloroplast] + 0.0033811 prot_G01722 [chloroplast] + 0.0118793 prot_G01761 [chloroplast] + 0.0144323 prot_P56761 [chloroplast] + 0.00342562 prot_P56779 [chloroplast] + 0.00150243 prot_P56781 [chloroplast] + 0.0025454 prot_P56782 [chloroplast] + 0.00239724 prot_P56790 [chloroplast] + 0.00163125 prot_P60129 [chloroplast] + 0.00139477 prot_P61839 [chloroplast] + 0.00161446 prot_P62095 [chloroplast] + 0.00152104 prot_P62100 [chloroplast] + 0.00138054 prot_P62109 [chloroplast] + 0.00172321 prot_P62113 [chloroplast] => O2, oxygen [chloroplast] + 4 H+, proton [thylakoidLumen] + 2 Plastoquinol-9 [chloroplast]
   Genes: ATTanz_1_CG10500 and ATTanz_1_CG11150 and ATTanz_1_CG11460 and ATTanz_1_CG12230 and ATTanz_1_1G15490 and ATTanz_1_1G42390 and ATTanz_1_1G59910 and ATTanz_1_1G70640 and ATTanz_1_2G14190 and ATTanz_1_2G29960 and ATTanz_1_3G30260 and ATTanz_1_4G14150 and ATTanz_1_5G66040 and AtCg00070 and AtCg00080 and AtCg00220 and AtCg00270 and AtCg00300 and AtCg00550 and AtCg00560 and AtCg00570 and AtCg00580 and AtCg00690 and AtCg00700

324. photosystem II, EC 1.10.3.9
   2 H2O, water [chloroplast] + 4 H+, proton [chloroplast] + 4 Photon [chloroplast] + 2 Plastoquinone-9 [chloroplast] + 0.00847227 prot_G00024 [chloroplast] + 0.00585607 prot_G00137 [chloroplast] + 0.00852701 prot_G00232 [chloroplast] + 0.0043989 prot_G00284 [chloroplast] + 0.00411388 prot_G00503 [chloroplast] + 0.00354605 prot_G00579 [chloroplast] + 0.00334461 prot_G00816 [chloroplast] + 0.00721216 prot_G01079 [chloroplast] + 0.0106338 prot_G01365 [chloroplast] + 0.0170967 prot_G01601 [chloroplast] + 0.0266649 prot_G01619 [chloroplast] + 0.0033811 prot_G01664 [chloroplast] + 0.0118793 prot_G01761 [chloroplast] + 0.0144323 prot_P56761 [chloroplast] + 0.00342562 prot_P56779 [chloroplast] + 0.00150243 prot_P56781 [chloroplast] + 0.0025454 prot_P56782 [chloroplast] + 0.00239724 prot_P56790 [chloroplast] + 0.00163125 prot_P60129 [chloroplast] + 0.00139477 prot_P61839 [chloroplast] + 0.00161446 prot_P62095 [chloroplast] + 0.00152104 prot_P62100 [chloroplast] + 0.00138054 prot_P62109 [chloroplast] + 0.00172321 prot_P62113 [chloroplast] => O2, oxygen [chloroplast] + 4 H+, proton [thylakoidLumen] + 2 Plastoquinol-9 [chloroplast]
   Genes: ATTanz_1_CG10500 and ATTanz_1_CG11030 and ATTanz_1_CG11260 and ATTanz_1_CG12230 and ATTanz_1_1G15490 and ATTanz_1_1G42390 and ATTanz_1_1G59910 and ATTanz_1_1G70640 and ATTanz_1_2G14190 and ATTanz_1_2G29960 and ATTanz_1_3G30260 and ATTanz_1_4G28350 and ATTanz_1_5G66040 and AtCg00070 and AtCg00080 and AtCg00220 and AtCg00270 and AtCg00300 and AtCg00550 and AtCg00560 and AtCg00570 and AtCg00580 and AtCg00690 and AtCg00700

325. photosystem II, EC 1.10.3.9
   2 H2O, water [chloroplast] + 4 H+, proton [chloroplast] + 4 Photon [chloroplast] + 2 Plastoquinone-9 [chloroplast] + 0.00847227 prot_G00024 [chloroplast] + 0.00585607 prot_G00137 [chloroplast] + 0.00852701 prot_G00232 [chloroplast] + 0.0043989 prot_G00284 [chloroplast] + 0.00411388 prot_G00503 [chloroplast] + 0.00354605 prot_G00579 [chloroplast] + 0.00334461 prot_G00816 [chloroplast] + 0.00747528 prot_G01199 [chloroplast] + 0.0106338 prot_G01365 [chloroplast] + 0.0033811 prot_G01664 [chloroplast] + 0.0170967 prot_G01673 [chloroplast] + 0.0266649 prot_G01696 [chloroplast] + 0.0118793 prot_G01761 [chloroplast] + 0.0144323 prot_P56761 [chloroplast] + 0.00342562 prot_P56779 [chloroplast] + 0.00150243 prot_P56781 [chloroplast] + 0.0025454 prot_P56782 [chloroplast] + 0.00239724 prot_P56790 [chloroplast] + 0.00163125 prot_P60129 [chloroplast] + 0.00139477 prot_P61839 [chloroplast] + 0.00161446 prot_P62095 [chloroplast] + 0.00152104 prot_P62100 [chloroplast] + 0.00138054 prot_P62109 [chloroplast] + 0.00172321 prot_P62113 [chloroplast] => O2, oxygen [chloroplast] + 4 H+, proton [thylakoidLumen] + 2 Plastoquinol-9 [chloroplast]
   Genes: ATTanz_1_CG10590 and ATTanz_1_CG11250 and ATTanz_1_CG11260 and ATTanz_1_CG12230 and ATTanz_1_1G15490 and ATTanz_1_1G42390 and ATTanz_1_1G59910 and ATTanz_1_1G70640 and ATTanz_1_2G14190 and ATTanz_1_2G29960 and ATTanz_1_3G30260 and ATTanz_1_4G14150 and ATTanz_1_5G66040 and AtCg00070 and AtCg00080 and AtCg00220 and AtCg00270 and AtCg00300 and AtCg00550 and AtCg00560 and AtCg00570 and AtCg00580 and AtCg00690 and AtCg00700

326. photosystem II, EC 1.10.3.9
   2 H2O, water [chloroplast] + 4 H+, proton [chloroplast] + 4 Photon [chloroplast] + 2 Plastoquinone-9 [chloroplast] + 0.00847227 prot_G00024 [chloroplast] + 0.00585607 prot_G00137 [chloroplast] + 0.00852701 prot_G00232 [chloroplast] + 0.0043989 prot_G00284 [chloroplast] + 0.00411388 prot_G00503 [chloroplast] + 0.00354605 prot_G00579 [chloroplast] + 0.00334461 prot_G00816 [chloroplast] + 0.00747528 prot_G01199 [chloroplast] + 0.0106338 prot_G01365 [chloroplast] + 0.0266649 prot_G01696 [chloroplast] + 0.0033811 prot_G01740 [chloroplast] + 0.0118793 prot_G01761 [chloroplast] + 0.0167511 prot_G01767 [chloroplast] + 0.0144323 prot_P56761 [chloroplast] + 0.00342562 prot_P56779 [chloroplast] + 0.00150243 prot_P56781 [chloroplast] + 0.0025454 prot_P56782 [chloroplast] + 0.00239724 prot_P56790 [chloroplast] + 0.00163125 prot_P60129 [chloroplast] + 0.00139477 prot_P61839 [chloroplast] + 0.00161446 prot_P62095 [chloroplast] + 0.00152104 prot_P62100 [chloroplast] + 0.00138054 prot_P62109 [chloroplast] + 0.00172321 prot_P62113 [chloroplast] => O2, oxygen [chloroplast] + 4 H+, proton [thylakoidLumen] + 2 Plastoquinol-9 [chloroplast]
   Genes: ATTanz_1_CG10590 and ATTanz_1_CG11160 and ATTanz_1_CG11350 and ATTanz_1_CG12230 and ATTanz_1_1G15490 and ATTanz_1_1G42390 and ATTanz_1_1G59910 and ATTanz_1_1G70640 and ATTanz_1_2G14190 and ATTanz_1_2G29960 and ATTanz_1_3G30260 and ATTanz_1_4G14150 and ATTanz_1_5G66040 and AtCg00070 and AtCg00080 and AtCg00220 and AtCg00270 and AtCg00300 and AtCg00550 and AtCg00560 and AtCg00570 and AtCg00580 and AtCg00690 and AtCg00700

327. photosystem II, EC 1.10.3.9
   2 H2O, water [chloroplast] + 4 H+, proton [chloroplast] + 4 Photon [chloroplast] + 2 Plastoquinone-9 [chloroplast] + 0.00847227 prot_G00024 [chloroplast] + 0.00585607 prot_G00137 [chloroplast] + 0.00852701 prot_G00232 [chloroplast] + 0.0043989 prot_G00284 [chloroplast] + 0.00411388 prot_G00503 [chloroplast] + 0.00354605 prot_G00579 [chloroplast] + 0.00334461 prot_G00816 [chloroplast] + 0.00747528 prot_G01199 [chloroplast] + 0.0106338 prot_G01365 [chloroplast] + 0.0266649 prot_G01696 [chloroplast] + 0.0170967 prot_G01717 [chloroplast] + 0.0118793 prot_G01761 [chloroplast] + 0.0033811 prot_G01765 [chloroplast] + 0.0144323 prot_P56761 [chloroplast] + 0.00342562 prot_P56779 [chloroplast] + 0.00150243 prot_P56781 [chloroplast] + 0.0025454 prot_P56782 [chloroplast] + 0.00239724 prot_P56790 [chloroplast] + 0.00163125 prot_P60129 [chloroplast] + 0.00139477 prot_P61839 [chloroplast] + 0.00161446 prot_P62095 [chloroplast] + 0.00152104 prot_P62100 [chloroplast] + 0.00138054 prot_P62109 [chloroplast] + 0.00172321 prot_P62113 [chloroplast] => O2, oxygen [chloroplast] + 4 H+, proton [thylakoidLumen] + 2 Plastoquinol-9 [chloroplast]
   Genes: ATTanz_1_CG10590 and ATTanz_1_CG11150 and ATTanz_1_CG11360 and ATTanz_1_CG12230 and ATTanz_1_1G15490 and ATTanz_1_1G42390 and ATTanz_1_1G59910 and ATTanz_1_1G70640 and ATTanz_1_2G14190 and ATTanz_1_2G29960 and ATTanz_1_3G30260 and ATTanz_1_4G14150 and ATTanz_1_5G66040 and AtCg00070 and AtCg00080 and AtCg00220 and AtCg00270 and AtCg00300 and AtCg00550 and AtCg00560 and AtCg00570 and AtCg00580 and AtCg00690 and AtCg00700

328. photosystem II, EC 1.10.3.9
   2 H2O, water [chloroplast] + 4 H+, proton [chloroplast] + 4 Photon [chloroplast] + 2 Plastoquinone-9 [chloroplast] + 0.00847227 prot_G00024 [chloroplast] + 0.00585607 prot_G00137 [chloroplast] + 0.00852701 prot_G00232 [chloroplast] + 0.0043989 prot_G00284 [chloroplast] + 0.00411388 prot_G00503 [chloroplast] + 0.00354605 prot_G00579 [chloroplast] + 0.00334461 prot_G00816 [chloroplast] + 0.00747528 prot_G01199 [chloroplast] + 0.0106338 prot_G01365 [chloroplast] + 0.0170967 prot_G01601 [chloroplast] + 0.0266649 prot_G01619 [chloroplast] + 0.0033811 prot_G01684 [chloroplast] + 0.0118793 prot_G01761 [chloroplast] + 0.0144323 prot_P56761 [chloroplast] + 0.00342562 prot_P56779 [chloroplast] + 0.00150243 prot_P56781 [chloroplast] + 0.0025454 prot_P56782 [chloroplast] + 0.00239724 prot_P56790 [chloroplast] + 0.00163125 prot_P60129 [chloroplast] + 0.00139477 prot_P61839 [chloroplast] + 0.00161446 prot_P62095 [chloroplast] + 0.00152104 prot_P62100 [chloroplast] + 0.00138054 prot_P62109 [chloroplast] + 0.00172321 prot_P62113 [chloroplast] => O2, oxygen [chloroplast] + 4 H+, proton [thylakoidLumen] + 2 Plastoquinol-9 [chloroplast]
   Genes: ATTanz_1_CG10500 and ATTanz_1_CG11030 and ATTanz_1_CG11570 and ATTanz_1_CG12230 and ATTanz_1_1G15490 and ATTanz_1_1G42390 and ATTanz_1_1G59910 and ATTanz_1_1G70640 and ATTanz_1_2G14190 and ATTanz_1_2G29960 and ATTanz_1_3G30260 and ATTanz_1_4G14150 and ATTanz_1_5G66040 and AtCg00070 and AtCg00080 and AtCg00220 and AtCg00270 and AtCg00300 and AtCg00550 and AtCg00560 and AtCg00570 and AtCg00580 and AtCg00690 and AtCg00700

329. photosystem II, EC 1.10.3.9
   2 H2O, water [chloroplast] + 4 H+, proton [chloroplast] + 4 Photon [chloroplast] + 2 Plastoquinone-9 [chloroplast] + 0.00847227 prot_G00024 [chloroplast] + 0.00585607 prot_G00137 [chloroplast] + 0.00852701 prot_G00232 [chloroplast] + 0.0043989 prot_G00284 [chloroplast] + 0.00411388 prot_G00503 [chloroplast] + 0.00354605 prot_G00579 [chloroplast] + 0.00334461 prot_G00816 [chloroplast] + 0.00747528 prot_G01199 [chloroplast] + 0.0106338 prot_G01365 [chloroplast] + 0.0170967 prot_G01639 [chloroplast] + 0.0033811 prot_G01684 [chloroplast] + 0.0266649 prot_G01696 [chloroplast] + 0.0118793 prot_G01761 [chloroplast] + 0.0144323 prot_P56761 [chloroplast] + 0.00342562 prot_P56779 [chloroplast] + 0.00150243 prot_P56781 [chloroplast] + 0.0025454 prot_P56782 [chloroplast] + 0.00239724 prot_P56790 [chloroplast] + 0.00163125 prot_P60129 [chloroplast] + 0.00139477 prot_P61839 [chloroplast] + 0.00161446 prot_P62095 [chloroplast] + 0.00152104 prot_P62100 [chloroplast] + 0.00138054 prot_P62109 [chloroplast] + 0.00172321 prot_P62113 [chloroplast] => O2, oxygen [chloroplast] + 4 H+, proton [thylakoidLumen] + 2 Plastoquinol-9 [chloroplast]
   Genes: ATTanz_1_CG10590 and ATTanz_1_CG10930 and ATTanz_1_CG11570 and ATTanz_1_CG12230 and ATTanz_1_1G15490 and ATTanz_1_1G42390 and ATTanz_1_1G59910 and ATTanz_1_1G70640 and ATTanz_1_2G14190 and ATTanz_1_2G29960 and ATTanz_1_3G30260 and ATTanz_1_4G14150 and ATTanz_1_5G66040 and AtCg00070 and AtCg00080 and AtCg00220 and AtCg00270 and AtCg00300 and AtCg00550 and AtCg00560 and AtCg00570 and AtCg00580 and AtCg00690 and AtCg00700

330. photosystem II, EC 1.10.3.9
   2 H2O, water [chloroplast] + 4 H+, proton [chloroplast] + 4 Photon [chloroplast] + 2 Plastoquinone-9 [chloroplast] + 0.00847227 prot_G00024 [chloroplast] + 0.00585607 prot_G00137 [chloroplast] + 0.00852701 prot_G00232 [chloroplast] + 0.0043989 prot_G00284 [chloroplast] + 0.00411388 prot_G00503 [chloroplast] + 0.00354605 prot_G00579 [chloroplast] + 0.00334461 prot_G00816 [chloroplast] + 0.00747528 prot_G01199 [chloroplast] + 0.0106338 prot_G01365 [chloroplast] + 0.0033811 prot_G01636 [chloroplast] + 0.0266649 prot_G01696 [chloroplast] + 0.0170967 prot_G01731 [chloroplast] + 0.0118793 prot_G01761 [chloroplast] + 0.0144323 prot_P56761 [chloroplast] + 0.00342562 prot_P56779 [chloroplast] + 0.00150243 prot_P56781 [chloroplast] + 0.0025454 prot_P56782 [chloroplast] + 0.00239724 prot_P56790 [chloroplast] + 0.00163125 prot_P60129 [chloroplast] + 0.00139477 prot_P61839 [chloroplast] + 0.00161446 prot_P62095 [chloroplast] + 0.00152104 prot_P62100 [chloroplast] + 0.00138054 prot_P62109 [chloroplast] + 0.00172321 prot_P62113 [chloroplast] => O2, oxygen [chloroplast] + 4 H+, proton [thylakoidLumen] + 2 Plastoquinol-9 [chloroplast]
   Genes: ATTanz_1_CG10590 and ATTanz_1_CG11040 and ATTanz_1_CG11450 and ATTanz_1_CG12230 and ATTanz_1_1G15490 and ATTanz_1_1G42390 and ATTanz_1_1G59910 and ATTanz_1_1G70640 and ATTanz_1_2G14190 and ATTanz_1_2G29960 and ATTanz_1_3G30260 and ATTanz_1_4G14150 and ATTanz_1_5G66040 and AtCg00070 and AtCg00080 and AtCg00220 and AtCg00270 and AtCg00300 and AtCg00550 and AtCg00560 and AtCg00570 and AtCg00580 and AtCg00690 and AtCg00700

331. photosystem II, EC 1.10.3.9
   2 H2O, water [chloroplast] + 4 H+, proton [chloroplast] + 4 Photon [chloroplast] + 2 Plastoquinone-9 [chloroplast] + 0.00847227 prot_G00024 [chloroplast] + 0.00585607 prot_G00137 [chloroplast] + 0.00852701 prot_G00232 [chloroplast] + 0.0043989 prot_G00284 [chloroplast] + 0.00411388 prot_G00503 [chloroplast] + 0.00354605 prot_G00579 [chloroplast] + 0.00334461 prot_G00816 [chloroplast] + 0.00747528 prot_G01199 [chloroplast] + 0.0106338 prot_G01365 [chloroplast] + 0.0170967 prot_G01601 [chloroplast] + 0.0266649 prot_G01696 [chloroplast] + 0.0033811 prot_G01722 [chloroplast] + 0.0118793 prot_G01761 [chloroplast] + 0.0144323 prot_P56761 [chloroplast] + 0.00342562 prot_P56779 [chloroplast] + 0.00150243 prot_P56781 [chloroplast] + 0.0025454 prot_P56782 [chloroplast] + 0.00239724 prot_P56790 [chloroplast] + 0.00163125 prot_P60129 [chloroplast] + 0.00139477 prot_P61839 [chloroplast] + 0.00161446 prot_P62095 [chloroplast] + 0.00152104 prot_P62100 [chloroplast] + 0.00138054 prot_P62109 [chloroplast] + 0.00172321 prot_P62113 [chloroplast] => O2, oxygen [chloroplast] + 4 H+, proton [thylakoidLumen] + 2 Plastoquinol-9 [chloroplast]
   Genes: ATTanz_1_CG10590 and ATTanz_1_CG11030 and ATTanz_1_CG11460 and ATTanz_1_CG12230 and ATTanz_1_1G15490 and ATTanz_1_1G42390 and ATTanz_1_1G59910 and ATTanz_1_1G70640 and ATTanz_1_2G14190 and ATTanz_1_2G29960 and ATTanz_1_3G30260 and ATTanz_1_4G14150 and ATTanz_1_5G66040 and AtCg00070 and AtCg00080 and AtCg00220 and AtCg00270 and AtCg00300 and AtCg00550 and AtCg00560 and AtCg00570 and AtCg00580 and AtCg00690 and AtCg00700

332. photosystem II, EC 1.10.3.9
   2 H2O, water [chloroplast] + 4 H+, proton [chloroplast] + 4 Photon [chloroplast] + 2 Plastoquinone-9 [chloroplast] + 0.00847227 prot_G00024 [chloroplast] + 0.00585607 prot_G00137 [chloroplast] + 0.00852701 prot_G00232 [chloroplast] + 0.0043989 prot_G00284 [chloroplast] + 0.00411388 prot_G00503 [chloroplast] + 0.00354605 prot_G00579 [chloroplast] + 0.00334461 prot_G00816 [chloroplast] + 0.00747528 prot_G01199 [chloroplast] + 0.0106338 prot_G01365 [chloroplast] + 0.0033811 prot_G01664 [chloroplast] + 0.0170967 prot_G01673 [chloroplast] + 0.0266649 prot_G01698 [chloroplast] + 0.0118793 prot_G01761 [chloroplast] + 0.0144323 prot_P56761 [chloroplast] + 0.00342562 prot_P56779 [chloroplast] + 0.00150243 prot_P56781 [chloroplast] + 0.0025454 prot_P56782 [chloroplast] + 0.00239724 prot_P56790 [chloroplast] + 0.00163125 prot_P60129 [chloroplast] + 0.00139477 prot_P61839 [chloroplast] + 0.00161446 prot_P62095 [chloroplast] + 0.00152104 prot_P62100 [chloroplast] + 0.00138054 prot_P62109 [chloroplast] + 0.00172321 prot_P62113 [chloroplast] => O2, oxygen [chloroplast] + 4 H+, proton [thylakoidLumen] + 2 Plastoquinol-9 [chloroplast]
   Genes: ATTanz_1_CG10540 and ATTanz_1_CG11250 and ATTanz_1_CG11260 and ATTanz_1_CG12230 and ATTanz_1_1G15490 and ATTanz_1_1G42390 and ATTanz_1_1G59910 and ATTanz_1_1G70640 and ATTanz_1_2G14190 and ATTanz_1_2G29960 and ATTanz_1_3G30260 and ATTanz_1_4G14150 and ATTanz_1_5G66040 and AtCg00070 and AtCg00080 and AtCg00220 and AtCg00270 and AtCg00300 and AtCg00550 and AtCg00560 and AtCg00570 and AtCg00580 and AtCg00690 and AtCg00700

333. photosystem II, EC 1.10.3.9
   2 H2O, water [chloroplast] + 4 H+, proton [chloroplast] + 4 Photon [chloroplast] + 2 Plastoquinone-9 [chloroplast] + 0.00847227 prot_G00024 [chloroplast] + 0.00585607 prot_G00137 [chloroplast] + 0.00852701 prot_G00232 [chloroplast] + 0.0043989 prot_G00284 [chloroplast] + 0.00411388 prot_G00503 [chloroplast] + 0.00354605 prot_G00579 [chloroplast] + 0.00334461 prot_G00816 [chloroplast] + 0.00747528 prot_G01199 [chloroplast] + 0.0106338 prot_G01365 [chloroplast] + 0.0266649 prot_G01698 [chloroplast] + 0.0033811 prot_G01740 [chloroplast] + 0.0118793 prot_G01761 [chloroplast] + 0.0167511 prot_G01767 [chloroplast] + 0.0144323 prot_P56761 [chloroplast] + 0.00342562 prot_P56779 [chloroplast] + 0.00150243 prot_P56781 [chloroplast] + 0.0025454 prot_P56782 [chloroplast] + 0.00239724 prot_P56790 [chloroplast] + 0.00163125 prot_P60129 [chloroplast] + 0.00139477 prot_P61839 [chloroplast] + 0.00161446 prot_P62095 [chloroplast] + 0.00152104 prot_P62100 [chloroplast] + 0.00138054 prot_P62109 [chloroplast] + 0.00172321 prot_P62113 [chloroplast] => O2, oxygen [chloroplast] + 4 H+, proton [thylakoidLumen] + 2 Plastoquinol-9 [chloroplast]
   Genes: ATTanz_1_CG10540 and ATTanz_1_CG11160 and ATTanz_1_CG11350 and ATTanz_1_CG12230 and ATTanz_1_1G15490 and ATTanz_1_1G42390 and ATTanz_1_1G59910 and ATTanz_1_1G70640 and ATTanz_1_2G14190 and ATTanz_1_2G29960 and ATTanz_1_3G30260 and ATTanz_1_4G14150 and ATTanz_1_5G66040 and AtCg00070 and AtCg00080 and AtCg00220 and AtCg00270 and AtCg00300 and AtCg00550 and AtCg00560 and AtCg00570 and AtCg00580 and AtCg00690 and AtCg00700